. (ModelSEED/MicrobiomeNotebooks): Methane metabolism
Organism: an organism or community that the file does not name
11 reactions and 6 genes.
The model file names no subsystems; reactions are grouped by the subsystem or pathway that their identifiers have in BiGG, VMH, KEGG or MetaCyc, so a group may be only a fragment of its pathway.

reaction | equation | compartment | EC | gene rule | PMID
S-(hydroxymethyl)glutathione synthase | GSH + Formaldehyde <=> S-(Hydroxymethyl)glutathione | cytosol | 4.4.1.22 | - | -
sulfopyruvate carboxy-lyase | H+ + 3-Sulfopyruvate => CO2 + Sulfoacetaldehyde | cytosol | 4.1.1.79 | - | -
7-mercaptoheptanoylthreonine synthase | ATP + L-Threonine + 7-mercaptoheptanoic acid => ADP + Phosphate + H+ + 7-mercaptoheptanoylthreonine | cytosol | - | - | -
coenzyme b synthatse | 7-mercaptoheptanoylthreonine + ATP => ADP + HTP | cytosol | 2.7.1.- | - | -
(2S)-lactyl-2-diphospho-5'-guanosine:7,8-didemethyl-8-hydroxy-5-deazariboflavin lactylphosphotransferase | 7,8-didemethyl-8-hydroxy-5-deazariboflavin + lactyl-(2)-diphospho-(5')-guanosine => H+ + GMP + 10-[(2S,3S,4R)-5-{[(1S)-1-carboxylatoethyl phosphonato]oxy}-2,3,4-trihydroxypentyl]-8-hydroxy- 2,4-dioxo-2H,3H,4H,10H-pyrimido[4,5-b]quinolin-3-ide | cytosol | 2.7.8.28 | - | -
L-glutamate:coenzyme F420-0 ligase (GDP-forming) | 10-[(2S,3S,4R)-5-{[(1S)-1-carboxylatoethyl phosphonato]oxy}-2,3,4-trihydroxypentyl]-8-hydroxy- 2,4-dioxo-2H,3H,4H,10H-pyrimido[4,5-b]quinolin-3-ide + L-Glutamate + GTP => Coenzyme F420-1 + Phosphate + GDP + H+ | cytosol | 6.3.2.31 | - | -
L-glutamate:coenzyme F420-1 ligase (GDP-forming) | L-Glutamate + GTP + Coenzyme F420-1 => Phosphate + GDP + H+ + Coenzyme F420 | cytosol | 6.3.2.34 | - | -
L-glutamate:coenzyme gamma-F420-2 (ADP-forming) | Coenzyme F420 + ATP + L-Glutamate => ADP + Phosphate + H+ + 5-O-({[(2S)-1-{[(1S)-1-carboxylato-4-{[(1S)-1-carboxylato-4-{[(1S)-1,3-dicarboxylatopropyl]amino}-4-oxobutyl]amino}-4-oxobutyl]amino}-1-oxopropan-2-yl]oxy}phosphinato)-1-deoxy-1-(8-hydroxy-2,4-dioxo-2H-pyrimido[4,5-b]quinolin-3-id-10(4H)-yl)-D-ribitol | cytosol | 6.3.2.32 | - | -
ATP:D-fructose-6-phosphate 1-phosphotransferase | ATP + D-fructose-6-phosphate => ADP + H+ + D-fructose-1,6-bisphosphate | cytosol | 2.7.1.11 | OHCFJE_02125 or OHCFJE_02295 or OHCFJE_07085 | -
D-Fructose-1,6-bisphosphate 1-phosphohydrolase | H2O + D-fructose-1,6-bisphosphate => Phosphate + D-fructose-6-phosphate | cytosol | 3.1.3.11 | OHCFJE_15880 | -
D-fructose-1,6-bisphosphate D-glyceraldehyde-3-phosphate-lyase (glycerone-phosphate-forming) | D-fructose-1,6-bisphosphate <=> Glycerone-phosphate + Glyceraldehyde3-phosphate | cytosol | 4.1.2.13 | OHCFJE_03655 or OHCFJE_02550 | -

Genes: OHCFJE_02125, OHCFJE_02295, OHCFJE_07085, OHCFJE_15880, OHCFJE_03655, OHCFJE_02550